KBase model GCF_000017265.1: Fatty acid elongation
Organism: Phenylobacterium zucineum HLK1
18 reactions and 30 genes.
The model file names no subsystems; reactions are grouped by the subsystem or pathway that their identifiers have in BiGG, VMH, KEGG or MetaCyc, so a group may be only a fragment of its pathway.

- NAD + (S)-3-Hydroxyhexadecanoyl-CoA <-> NADH + H+ + 3-Oxopalmitoyl-CoA in the cytosol. (S)-3-Hydroxyhexadecanoyl-CoA:NAD+ oxidoreductase (EC 1.1.1.211, 1.1.1.35), encoded by PHZ_RS17825.
- Acetyl-CoA + Myristoyl-CoA <-> CoA + 3-Oxopalmitoyl-CoA in the cytosol. myristoyl-CoA:acetylCoA C-myristoyltransferase (EC 2.3.1.155, 2.3.1.16), encoded by PHZ_RS13870 and PHZ_RS13075 and PHZ_RS17830 and PHZ_RS13975 and PHZ_RS06025 and PHZ_RS04320 and PHZ_RS04130.
- Acetyl-CoA + Hexanoyl-CoA <-> CoA + 3-Oxooctanoyl-CoA in the cytosol. Hexanoyl-CoA:acetyl-CoA C-acyltransferase (EC 2.3.1.16), encoded by PHZ_RS13870 and PHZ_RS13075 and PHZ_RS17830 and PHZ_RS13975 and PHZ_RS06025 and PHZ_RS04320 and PHZ_RS04130.
- NAD + (S)-Hydroxyoctanoyl-CoA <-> NADH + H+ + 3-Oxooctanoyl-CoA in the cytosol. (S)-Hydroxyoctanoyl-CoA:NAD+ oxidoreductase (EC 1.1.1.211, 1.1.1.35), encoded by PHZ_RS17825.
- (S)-Hydroxydecanoyl-CoA <-> H2O + (2E)-Decenoyl-CoA in the cytosol. (S)-Hydroxydecanoyl-CoA hydro-lyase (EC 4.2.1.17, 4.2.1.74), encoded by PHZ_RS18000 and PHZ_RS14070 and PHZ_RS21265 and PHZ_RS14025 and PHZ_RS13995 and PHZ_RS18970 and PHZ_RS14120 and PHZ_RS09630 and PHZ_RS21260 and PHZ_RS06090 and PHZ_RS18270 and PHZ_RS14095 and PHZ_RS16750 and PHZ_RS14100 and PHZ_RS17825 and PHZ_RS18415 and PHZ_RS14170 and PHZ_RS09450 and PHZ_RS01555.
- (S)-3-Hydroxydodecanoyl-CoA <-> H2O + (2E)-Dodecenoyl-CoA in the cytosol. (S)-3-Hydroxydodecanoyl-CoA hydro-lyase (EC 4.2.1.17, 4.2.1.74), encoded by PHZ_RS18000 and PHZ_RS14070 and PHZ_RS21265 and PHZ_RS14025 and PHZ_RS18970 and PHZ_RS13995 and PHZ_RS14120 and PHZ_RS09630 and PHZ_RS06090 and PHZ_RS21260 and PHZ_RS18270 and PHZ_RS14095 and PHZ_RS16750 and PHZ_RS18415 and PHZ_RS14100 and PHZ_RS17825 and PHZ_RS14170 and PHZ_RS09450 and PHZ_RS01555.
- NAD + (S)-3-Hydroxytetradecanoyl-CoA <-> NADH + H+ + 3-Oxotetradecanoyl-CoA in the cytosol. (S)-3-Hydroxytetradecanoyl-CoA:NAD+ oxidoreductase (EC 1.1.1.211, 1.1.1.35), encoded by PHZ_RS17825.
- Acetyl-CoA + Lauroyl-CoA <-> CoA + 3-Oxotetradecanoyl-CoA in the cytosol. Lauroyl-CoA:acetyl-CoA C-acyltransferase (EC 2.3.1.16), encoded by PHZ_RS13870 and PHZ_RS13075 and PHZ_RS17830 and PHZ_RS13975 and PHZ_RS06025 and PHZ_RS04320 and PHZ_RS04130.
- (S)-3-Hydroxyhexadecanoyl-CoA <-> H2O + (2E)-Hexadecenoyl-CoA in the cytosol. (S)-3-Hydroxyhexadecanoyl-CoA hydro-lyase (EC 4.2.1.17, 4.2.1.74), encoded by PHZ_RS18000 and PHZ_RS14070 and PHZ_RS21265 and PHZ_RS14025 and PHZ_RS13995 and PHZ_RS18970 and PHZ_RS14120 and PHZ_RS09630 and PHZ_RS06090 and PHZ_RS21260 and PHZ_RS18270 and PHZ_RS14095 and PHZ_RS16750 and PHZ_RS18415 and PHZ_RS17825 and PHZ_RS14100 and PHZ_RS14170 and PHZ_RS09450 and PHZ_RS01555.
- NAD + (S)-Hydroxydecanoyl-CoA <-> NADH + H+ + 3-Oxodecanoyl-CoA in the cytosol. (S)-Hydroxydecanoyl-CoA:NAD+ oxidoreductase (EC 1.1.1.211, 1.1.1.35), encoded by PHZ_RS17825.
- Acetyl-CoA + Octanoyl-CoA <-> CoA + 3-Oxodecanoyl-CoA in the cytosol. Octanoyl-CoA:acetyl-CoA C-acyltransferase (EC 2.3.1.16), encoded by PHZ_RS13870 and PHZ_RS13075 and PHZ_RS17830 and PHZ_RS13975 and PHZ_RS06025 and PHZ_RS04320 and PHZ_RS04130.
- (S)-Hydroxyoctanoyl-CoA <-> H2O + (2E)-Octenoyl-CoA in the cytosol. (S)-Hydroxyoctanoyl-CoA hydro-lyase (EC 4.2.1.17, 4.2.1.74), encoded by PHZ_RS18000 and PHZ_RS14070 and PHZ_RS21265 and PHZ_RS14025 and PHZ_RS13995 and PHZ_RS18970 and PHZ_RS14120 and PHZ_RS09630 and PHZ_RS21260 and PHZ_RS06090 and PHZ_RS18270 and PHZ_RS14095 and PHZ_RS16750 and PHZ_RS18415 and PHZ_RS17825 and PHZ_RS14100 and PHZ_RS14170 and PHZ_RS09450 and PHZ_RS01555.
- Acetyl-CoA + Decanoyl-CoA <-> CoA + 3-Oxododecanoyl-CoA in the cytosol. Decanoyl-CoA:acetyl-CoA C-acyltransferase (EC 2.3.1.16), encoded by PHZ_RS13870 and PHZ_RS13075 and PHZ_RS17830 and PHZ_RS13975 and PHZ_RS06025 and PHZ_RS04320 and PHZ_RS04130.
- NAD + (S)-3-Hydroxydodecanoyl-CoA <-> NADH + H+ + 3-Oxododecanoyl-CoA in the cytosol. (S)-3-Hydroxydodecanoyl-CoA:NAD+ oxidoreductase (EC 1.1.1.211, 1.1.1.35), encoded by PHZ_RS17825.
- NAD + (S)-Hydroxyhexanoyl-CoA <-> NADH + H+ + 3-Oxohexanoyl-CoA in the cytosol. (S)-Hydroxyhexanoyl-CoA:NAD+ oxidoreductase (EC 1.1.1.211, 1.1.1.35), encoded by PHZ_RS17825.
- Acetyl-CoA + Butyryl-CoA <-> CoA + 3-Oxohexanoyl-CoA in the cytosol. butanoyl-CoA:acetyl-CoA C-butanoyltransferase (EC 2.3.1.16, 2.3.1.9), encoded by (PHZ_RS13870 and PHZ_RS13075 and PHZ_RS17830 and PHZ_RS13975 and PHZ_RS06025 and PHZ_RS04320 and PHZ_RS04130) or (PHZ_RS13870 and PHZ_RS17975 and PHZ_RS02330 and PHZ_RS13075 and PHZ_RS17830 and PHZ_RS08670 and PHZ_RS06025 and PHZ_RS11020 and PHZ_RS04320 and PHZ_RS04130).
- (S)-3-Hydroxytetradecanoyl-CoA <-> H2O + (2E)-Tetradecenoyl-CoA in the cytosol. (S)-3-Hydroxytetradecanoyl-CoA hydro-lyase (EC 4.2.1.17, 4.2.1.74), encoded by PHZ_RS18000 and PHZ_RS14070 and PHZ_RS21265 and PHZ_RS14025 and PHZ_RS13995 and PHZ_RS18970 and PHZ_RS14120 and PHZ_RS09630 and PHZ_RS21260 and PHZ_RS06090 and PHZ_RS18270 and PHZ_RS14095 and PHZ_RS16750 and PHZ_RS18415 and PHZ_RS17825 and PHZ_RS14100 and PHZ_RS14170 and PHZ_RS09450 and PHZ_RS01555.
- (S)-Hydroxyhexanoyl-CoA -> H2O + (2E)-Hexenoyl-CoA in the cytosol. (S)-Hydroxyhexanoyl-CoA hydro-lyase (EC 4.2.1.-, 4.2.1.17, 4.2.1.74), no gene assigned.